One subsystem of Lactobacillus plantarum strain JSA22 (Tjmoutinho/Lactobacillus), a genome-scale metabolic model of Lactiplantibacillus plantarum: 11 reactions and 7 genes.
The model file names no subsystems; reactions are grouped by the subsystem or pathway that their identifiers have in BiGG, VMH, KEGG or MetaCyc, so a group may be only a fragment of its pathway.

reaction | equation | compartment | EC | gene rule | PMID
5-methyltetrahydrofolate:NADP+ oxidoreductase | NADP + 5-Methyltetrahydrofolate <=> NADPH + H+ + 5-10-Methylenetetrahydrofolate | cytosol | 1.5.1.20 | 1590_._306_._peg_._1349 | -
5,10-methylenetetrahydrofolate:NADP+ oxidoreductase | NADP + 5-10-Methylenetetrahydrofolate <=> NADPH + 5-10-Methenyltetrahydrofolate | cytosol | 1.5.1.5 | 1590_._306_._peg_._1528 and 1590_._306_._peg_._1528 | -
5,10-Methenyltetrahydrofolate 5-hydrolase(decyclizing) | H2O + 5-10-Methenyltetrahydrofolate <=> H+ + 10-Formyltetrahydrofolate | cytosol | 3.5.4.9 | 1590_._306_._peg_._1684 or (1590_._306_._peg_._1528 and 1590_._306_._peg_._1528) | -
Formate:tetrahydrofolate ligase (ADP-forming) | ATP + Formate + Tetrahydrofolate <=> ADP + Phosphate + 10-Formyltetrahydrofolate | cytosol | 6.3.4.3 | 1590_._306_._peg_._1684 | -
rxn03005 | 2 H+ + Tetrahydrofolate + N-Formyl-GAR <=> H2O + 5-10-Methenyltetrahydrofolate + GAR | cytosol | 2.1.2.2 | 1590_._306_._peg_._2474 | -
S-Aminomethyldihydrolipoylprotein:(6S)-tetrahydrofolate aminomethyltransferase (ammonia-forming) | H2O + 5-10-Methenyltetrahydrofolate <=> H+ + 5-Formyltetrahydrofolate | cytosol | 2.1.2.10 | 1590_._306_._peg_._2474 | -
5-Formyltetrahydrofolate:L-glutamate N-formiminotransferase | L-Glutamate + 5-Formyltetrahydrofolate <=> H+ + Tetrahydrofolate + N-Formyl-L-glutamate | cytosol | 2.1.2.5 | 1590_._306_._peg_._1544 | -
5,6,7,8-Tetrahydrofolate:NADP+ oxidoreductase | NADP + Tetrahydrofolate <=> NADPH + H+ + Dihydrofolate | cytosol | 1.5.1.3 | 1590_._306_._peg_._1761 | -
Dihydrofolate:NADP+ oxidoreductase | NADP + Dihydrofolate <=> NADPH + H+ + Folate | cytosol | 1.5.1.3 | 1590_._306_._peg_._1761 | -
5-Formyltetrahydrofolate cyclo-ligase (ADP-forming) | ATP + 5-Formyltetrahydrofolate => ADP + Phosphate + 5-10-Methenyltetrahydrofolate | cytosol | 6.3.3.2 | 1590_._306_._peg_._1500 | -
5-methyltetrahydrofolate:NAD+ oxidoreductase | NAD + 5-Methyltetrahydrofolate <=> NADH + H+ + 5-10-Methylenetetrahydrofolate | cytosol | 1.5.1.20 | 1590_._306_._peg_._1349 | -

Genes: 1590_._306_._peg_._1349, 1590_._306_._peg_._1528, 1590_._306_._peg_._1544, 1590_._306_._peg_._1684, 1590_._306_._peg_._1500, 1590_._306_._peg_._2474, 1590_._306_._peg_._1761

Subsystem: One carbon pool by folate